Model Exported from COBRA Toolbox (emilpaulitz/PCM): Oxidative phosphate pentose cycle
Organism: an organism or community that the file does not name
22 reactions and 10 genes.

- D-Ribose 5-phosphate + 0.000129888 prot_G00853 => Ribulose 5-phosphate in the chloroplast. D-ribose-5-phosphate aldose-ketose-isomerase (EC 5.3.1.6), encoded by ATZin9_3G13920.
- Ribulose 5-phosphate + 0.00196342 prot_G00853 => D-Ribose 5-phosphate in the chloroplast. D-ribose-5-phosphate aldose-ketose-isomerase (reversible) (EC 5.3.1.6), encoded by ATZin9_3G13920.
- D-Ribose 5-phosphate + alpha,beta-Dihydroxyethyl-TPP + 0.173234 prot_G00618 => ThPP, Thiamine pyrophosphate + 2 H+, proton + Sedoheptulose 7-phosphate in the chloroplast. D-sedoheptulose-7-phosphate:thiamin diphosphate glycolaldehydetransferase (reversible) (EC 2.2.1.1), encoded by ATZin9_2G45360.
- ThPP, Thiamine pyrophosphate + 2 H+, proton + Xylulose 5-phosphate + 0.173234 prot_G00618 => Glyceraldehyde 3-phosphate + alpha,beta-Dihydroxyethyl-TPP in the chloroplast. D-xylulose-5-phosphate:thiamin diphosphate glycolaldehydetransferase; (EC 2.2.1.1), encoded by ATZin9_2G45360.
- Glyceraldehyde 3-phosphate + alpha,beta-Dihydroxyethyl-TPP + 0.173234 prot_G00618 => ThPP, Thiamine pyrophosphate + 2 H+, proton + Xylulose 5-phosphate in the chloroplast. D-xylulose-5-phosphate:thiamin diphosphate glycolaldehydetransferase; (reversible) (EC 2.2.1.1), encoded by ATZin9_2G45360.
- ThPP, Thiamine pyrophosphate + 2 H+, proton + Xylulose 5-phosphate + 0.173354 prot_G00799 => Glyceraldehyde 3-phosphate + alpha,beta-Dihydroxyethyl-TPP in the chloroplast. D-xylulose-5-phosphate:thiamin diphosphate glycolaldehydetransferase; (EC 2.2.1.1), encoded by ATZin9_3G55680.
- Glyceraldehyde 3-phosphate + alpha,beta-Dihydroxyethyl-TPP + 0.173354 prot_G00799 => ThPP, Thiamine pyrophosphate + 2 H+, proton + Xylulose 5-phosphate in the chloroplast. D-xylulose-5-phosphate:thiamin diphosphate glycolaldehydetransferase; (reversible) (EC 2.2.1.1), encoded by ATZin9_3G55680.
- ThPP, Thiamine pyrophosphate + 2 H+, proton + Sedoheptulose 7-phosphate + 0.173234 prot_G00618 => D-Ribose 5-phosphate + alpha,beta-Dihydroxyethyl-TPP in the chloroplast. D-sedoheptulose-7-phosphate:thiamin diphosphate glycolaldehydetransferase (EC 2.2.1.1), encoded by ATZin9_2G45360.
- D-Ribose 5-phosphate + alpha,beta-Dihydroxyethyl-TPP + 0.173354 prot_G00799 => ThPP, Thiamine pyrophosphate + 2 H+, proton + Sedoheptulose 7-phosphate in the chloroplast. D-sedoheptulose-7-phosphate:thiamin diphosphate glycolaldehydetransferase (reversible) (EC 2.2.1.1), encoded by ATZin9_3G55680.
- ThPP, Thiamine pyrophosphate + 2 H+, proton + Sedoheptulose 7-phosphate + 0.173354 prot_G00799 => D-Ribose 5-phosphate + alpha,beta-Dihydroxyethyl-TPP in the chloroplast. D-sedoheptulose-7-phosphate:thiamin diphosphate glycolaldehydetransferase (EC 2.2.1.1), encoded by ATZin9_3G55680.
- 2 H+, proton + beta-D-glucose 6-phosphate + 0.0348543 prot_G01050 => alpha-D-Glucose 6-phosphate in the chloroplast. alpha-D-Glucose 6-phosphate ketol-isomerase (reversible) (EC 5.3.1.9, 5.1.3.15), encoded by ATZin9_4G32030.
- alpha-D-Glucose 6-phosphate + 0.00797179 prot_G01050 => 2 H+, proton + beta-D-glucose 6-phosphate in the chloroplast. alpha-D-Glucose 6-phosphate ketol-isomerase (EC 5.3.1.9, 5.1.3.15), encoded by ATZin9_4G32030.
- 2 H+, proton + Glyceraldehyde 3-phosphate + Sedoheptulose 7-phosphate + 0.850235 prot_G01539 => D-Fructose 6-phosphate + Erythrose 4-phosphate in the chloroplast. sedoheptulose-7-phosphate:D-glyceraldehyde-3-phosphate glyceronetransferase (EC 2.2.1.2), encoded by ATZin9_5G21240.
- D-Fructose 6-phosphate + 0.0239154 prot_G01050 => alpha-D-Glucose 6-phosphate in the chloroplast. alpha-D-Glucose 6-phosphate ketol-isomerase (reversible) (EC 5.3.1.9), encoded by ATZin9_4G32030.
- alpha-D-Glucose 6-phosphate + 0.00466817 prot_G01050 => D-Fructose 6-phosphate in the chloroplast. alpha-D-Glucose 6-phosphate ketol-isomerase (EC 5.3.1.9), encoded by ATZin9_4G32030.
- D-Fructose 6-phosphate + Erythrose 4-phosphate + 0.495653 prot_G01539 => 2 H+, proton + Glyceraldehyde 3-phosphate + Sedoheptulose 7-phosphate in the chloroplast. sedoheptulose-7-phosphate:D-glyceraldehyde-3-phosphate glyceronetransferase (reversible) (EC 2.2.1.2), encoded by ATZin9_5G21240.
- Nicotinamide adenine dinucleotide phosphate + beta-D-glucose 6-phosphate + 0.00204347 prot_G00129 => Nicotinamide adenine dinucleotide phosphate - reduced + H+, proton + Glucono-delta-lactone-6-phosphate in the chloroplast. beta-D-glucose-6-phosphate:NADP+ 1-oxoreductase (EC 1.1.1.49), encoded by ATZin9_1G18250.
- Nicotinamide adenine dinucleotide phosphate + beta-D-glucose 6-phosphate + 0.00196267 prot_G00227 => Nicotinamide adenine dinucleotide phosphate - reduced + H+, proton + Glucono-delta-lactone-6-phosphate in the chloroplast. beta-D-glucose-6-phosphate:NADP+ 1-oxoreductase (EC 1.1.1.49), encoded by ATZin9_1G32380.
- Nicotinamide adenine dinucleotide phosphate + beta-D-glucose 6-phosphate + 0.00195767 prot_G01464 => Nicotinamide adenine dinucleotide phosphate - reduced + H+, proton + Glucono-delta-lactone-6-phosphate in the chloroplast. beta-D-glucose-6-phosphate:NADP+ 1-oxoreductase (EC 1.1.1.49), encoded by ATZin9_5G20950.
- Nicotinamide adenine dinucleotide phosphate + beta-D-glucose 6-phosphate + 0.00191003 prot_G01314 => Nicotinamide adenine dinucleotide phosphate - reduced + H+, proton + Glucono-delta-lactone-6-phosphate in the chloroplast. beta-D-glucose-6-phosphate:NADP+ 1-oxoreductase (EC 1.1.1.49), encoded by ATZin9_5G35760.
- Xylulose 5-phosphate + 0.000975235 prot_G01357 => Ribulose 5-phosphate in the chloroplast. D-Ribulose-5-phosphate 3-epimerase (reversible) (EC 5.1.3.1), encoded by ATZin9_5G59600.
- Ribulose 5-phosphate + 0.000975235 prot_G01357 => Xylulose 5-phosphate in the chloroplast. D-Ribulose-5-phosphate 3-epimerase (EC 5.1.3.1), encoded by ATZin9_5G59600.

Genes: ATZin9_3G13920, ATZin9_5G59600, ATZin9_1G18250, ATZin9_1G32380, ATZin9_5G20950, ATZin9_5G35760, ATZin9_4G32030, ATZin9_2G45360, ATZin9_3G55680, ATZin9_5G21240